Pyrimidine metabolism in Levilactobacillus brevis
Subsystem of Lactobacillus brevis DmCS_003 (Tjmoutinho/Lactobacillus), a genome-scale metabolic model of Levilactobacillus brevis. It holds 49 reactions and 34 genes.
The model file names no subsystems; reactions are grouped by the subsystem or pathway that their identifiers have in BiGG, VMH, KEGG or MetaCyc, so a group may be only a fragment of its pathway.

1. ATP:CMP phosphotransferase (rxn00364_c), EC 2.7.4.14, 2.7.4.25
   ATP + CMP + H+ <-> ADP + CDP  (cytosol)
   Genes: 1580__SBML_DOT2SBML_DOT__peg_._114

2. 2'-Deoxycytidine diphosphate:oxidized-thioredoxin 2'-oxidoreductase (rxn06076_c), EC 1.17.4.1
   CDP + trdrd -> H2O + dCDP + trdox  (cytosol)
   Genes: 1580__SBML_DOT2SBML_DOT__peg_._2063 and 1580__SBML_DOT2SBML_DOT__peg_._493 and 1580__SBML_DOT2SBML_DOT__peg_._494

3. ATP:dCDP phosphotransferase (rxn01673_c), EC 2.7.4.6
   ATP + dCDP <-> ADP + dCTP  (cytosol)
   Genes: 1580__SBML_DOT2SBML_DOT__peg_._13

4. dCTP aminohydrolase (dUMP-forming) (rxn05059_c), EC 3.5.4.30
   2 H2O + dCTP <-> PPi + NH3 + H+ + dUMP  (cytosol)
   Genes: 1580__SBML_DOT2SBML_DOT__peg_._1042

5. ATP:deoxyuridine 5'-phosphotransferase (rxn01518_c), EC 2.7.1.21
   ATP + Deoxyuridine <-> ADP + H+ + dUMP  (cytosol)
   Genes: 1580__SBML_DOT2SBML_DOT__peg_._638

6. ATP:dUMP phosphotransferase (rxn01517_c), EC 2.7.4.4, 2.7.4.9
   ATP + H+ + dUMP <-> ADP + dUDP  (cytosol)
   Genes: 1580__SBML_DOT2SBML_DOT__peg_._334

7. ATP:dUDP phosphotransferase (rxn01678_c), EC 2.7.4.6
   ATP + dUDP <-> ADP + dUTP  (cytosol)
   Genes: 1580__SBML_DOT2SBML_DOT__peg_._13

8. dUTP nucleotidohydrolase (rxn01519_c), EC 3.6.1.19, 3.6.1.23
   H2O + dUTP -> PPi + 2 H+ + dUMP  (cytosol)
   Genes: 1580__SBML_DOT2SBML_DOT__peg_._474

9. 2'-Deoxyuridine 5'-monophosphate phosphohydrolase (rxn01521_c), EC 3.1.3.5
   H2O + dUMP -> Phosphate + Deoxyuridine  (cytosol)
   Genes: 1580__SBML_DOT2SBML_DOT__peg_._1198

10. deoxyuridine:orthophosphate 2-deoxy-D-ribosyltransferase (rxn01799_c), EC 2.4.2.1, 2.4.2.23, 2.4.2.3
   Phosphate + Deoxyuridine <-> Uracil + deoxyribose-1-phosphate  (cytosol)
   Genes: 1580__SBML_DOT2SBML_DOT__peg_._846 or 1580__SBML_DOT2SBML_DOT__peg_._848

11. uracil hydro-lyase (adding D-ribose 5-phosphate;pseudouridine-5'-phosphate-forming) (rxn00776_c), EC 3.2.-.-, 4.2.1.70
   Uracil + ribose-5-phosphate -> H2O + Pseudouridine 5'-phosphate  (cytosol)
   Genes: (1580__SBML_DOT2SBML_DOT__peg_._109 or 1580__SBML_DOT2SBML_DOT__peg_._424) and 1580__SBML_DOT2SBML_DOT__peg_._194

12. UMP:diphosphate phospho-alpha-D-ribosyltransferase (rxn00711_c), EC 2.4.2.9
   Uracil + PRPP -> PPi + H+ + UMP  (cytosol)
   Genes: 1580__SBML_DOT2SBML_DOT__peg_._193 and 1580__SBML_DOT2SBML_DOT__peg_._643

13. Uridine 5'-monophosphate phosphohydrolase (rxn00708_c), EC 3.1.3.5
   H2O + UMP -> Phosphate + Uridine  (cytosol)
   Genes: 1580__SBML_DOT2SBML_DOT__peg_._1198

14. Uridine:phosphate alpha-D-ribosyltransferase (rxn01366_c), EC 2.4.2.2, 2.4.2.3
   Phosphate + Uridine <-> Uracil + Ribose 1-phosphate  (cytosol)
   Genes: 1580__SBML_DOT2SBML_DOT__peg_._848

15. Cytidine:orthophosphate alpha-D-ribosyltransferase (rxn01648_c), EC 2.4.2.2
   Phosphate + Cytidine <-> Cytosine + Ribose 1-phosphate  (cytosol)
   Genes: 1580__SBML_DOT2SBML_DOT__peg_._848

16. Cytosine aminohydrolase (rxn00717_c), EC 3.5.4.1
   H2O + H+ + Cytosine -> NH3 + Uracil  (cytosol)
   Genes: 1580__SBML_DOT2SBML_DOT__peg_._1471

17. GTP:uridine 5'-phosphotransferase (rxn00713_c), EC 2.7.1.48
   GTP + Uridine <-> GDP + H+ + UMP  (cytosol)
   Genes: 1580__SBML_DOT2SBML_DOT__peg_._372

18. ATP:UMP phosphotransferase (rxn00119_c), EC 2.7.4.14, 2.7.4.22, 2.7.4.4
   ATP + H+ + UMP <-> ADP + UDP  (cytosol)
   Genes: 1580__SBML_DOT2SBML_DOT__peg_._2661 or 1580__SBML_DOT2SBML_DOT__peg_._334

19. ATP:uridine 5'-phosphotransferase (rxn00709_c), EC 2.7.1.48
   ATP + Uridine <-> ADP + H+ + UMP  (cytosol)
   Genes: 1580__SBML_DOT2SBML_DOT__peg_._372

20. ITP:uridine 5'-phosphotransferase (rxn00715_c), EC 2.7.1.48
   ITP + Uridine <-> H+ + IDP + UMP  (cytosol)
   Genes: 1580__SBML_DOT2SBML_DOT__peg_._372

21. ITP:cytidine 5'-phosphotransferase (rxn00707_c), EC 2.7.1.48
   ITP + Cytidine <-> CMP + H+ + IDP  (cytosol)
   Genes: 1580__SBML_DOT2SBML_DOT__peg_._114

22. 5,10-Methylenetetrahydrofolate:dUMP C-methyltransferase (rxn01520_c), EC 2.1.1.45
   5-10-Methylenetetrahydrofolate + dUMP -> dTMP + Dihydrofolate  (cytosol)
   Genes: 1580__SBML_DOT2SBML_DOT__peg_._123

23. Thymidylate 5'-phosphohydrolase (rxn01145_c), EC 3.1.3.35, 3.1.3.5
   H2O + dTMP -> Phosphate + Thymidine  (cytosol)
   Genes: 1580__SBML_DOT2SBML_DOT__peg_._1198

24. ATP:thymidine 5'-phosphotransferase (rxn01143_c), EC 2.7.1.21
   ATP + Thymidine <-> ADP + H+ + dTMP  (cytosol)
   Genes: 1580__SBML_DOT2SBML_DOT__peg_._638

25. ATP:dTMP phosphotransferase (rxn01513_c), EC 2.7.4.12, 2.7.4.13, 2.7.4.9
   ATP + H+ + dTMP <-> ADP + dTDP  (cytosol)
   Genes: 1580__SBML_DOT2SBML_DOT__peg_._503

26. ATP:dTDP phosphotransferase (rxn01512_c), EC 2.7.4.6
   ATP + dTDP <-> ADP + TTP  (cytosol)
   Genes: 1580__SBML_DOT2SBML_DOT__peg_._13

27. ATP:dCMP phosphotransferase (rxn01219_c), EC 2.7.4.14, 2.7.4.25
   ATP + H+ + dCMP <-> ADP + dCDP  (cytosol)
   Genes: 1580__SBML_DOT2SBML_DOT__peg_._114

28. NADPH:oxidized-thioredoxin oxidoreductase (rxn05289_c), EC 1.6.4.5, 1.8.1.9
   NADPH + H+ + trdox <-> NADP + trdrd  (cytosol)
   Genes: 1580__SBML_DOT2SBML_DOT__peg_._1351 or 1580__SBML_DOT2SBML_DOT__peg_._543

29. 2'-Deoxyuridine 5'-diphosphate:oxidized-thioredoxin 2'-oxidoreductase (rxn06075_c), EC 1.17.4.1
   UDP + trdrd -> H2O + dUDP + trdox  (cytosol)
   Genes: 1580__SBML_DOT2SBML_DOT__peg_._2063 and 1580__SBML_DOT2SBML_DOT__peg_._493 and 1580__SBML_DOT2SBML_DOT__peg_._494

30. ATP:CDP phosphotransferase (rxn00409_c), EC 2.7.4.6
   ATP + CDP <-> ADP + CTP  (cytosol)
   Genes: 1580__SBML_DOT2SBML_DOT__peg_._13

31. UTP:ammonia ligase(ADP-forming) (rxn00410_c), EC 6.3.4.2
   ATP + NH3 + UTP <-> ADP + Phosphate + CTP + 2 H+  (cytosol)
   Genes: 1580__SBML_DOT2SBML_DOT__peg_._2317

32. 2'-Deoxycytidine 5'-monophosphate phosphohydrolase (rxn01218_c), EC 3.1.3.-, 3.1.3.5
   H2O + dCMP -> Phosphate + Deoxycytidine  (cytosol)
   Genes: 1580__SBML_DOT2SBML_DOT__peg_._1198

33. Deoxycytidine aminohydrolase (rxn01800_c), EC 3.5.4.14, 3.5.4.5
   H2O + H+ + Deoxycytidine -> NH3 + Deoxyuridine  (cytosol)
   Genes: 1580__SBML_DOT2SBML_DOT__peg_._1042 or 1580__SBML_DOT2SBML_DOT__peg_._344

34. dCMP aminohydrolase (rxn01217_c), EC 3.5.4.12
   H2O + H+ + dCMP -> NH3 + dUMP  (cytosol)
   Genes: 1580__SBML_DOT2SBML_DOT__peg_._2502

35. Orotidine-5'-phosphate:diphosphate phospho-alpha-D-ribosyl-transferase (rxn01362_c), EC 2.4.2.10
   PRPP + Orotate -> PPi + H+ + Orotidylic acid  (cytosol)
   Genes: 1580__SBML_DOT2SBML_DOT__peg_._1793

36. orotidine-5'-phosphate carboxy-lyase (UMP-forming) (rxn00710_c), EC 4.1.1.23
   H+ + Orotidylic acid -> CO2 + UMP  (cytosol)
   Genes: 1580__SBML_DOT2SBML_DOT__peg_._1794

37. 2',3'-Cyclic CMP 3'-nucleotidohydrolase (rxn02762_c), EC 3.1.4.16
   H2O + 2',3'-Cyclic CMP -> H+ + 3'-CMP  (cytosol)
   Genes: 1580__SBML_DOT2SBML_DOT__peg_._1684

38. Cytidine-5'-monophosphate phosphohydrolase (rxn00363_c), EC 3.1.3.5, 3.1.3.91
   H2O + CMP -> Phosphate + Cytidine  (cytosol)
   Genes: 1580__SBML_DOT2SBML_DOT__peg_._1198

39. GTP:cytidine 5'-phosphotransferase (rxn00369_c), EC 2.7.1.-, 2.7.1.48
   GTP + Cytidine <-> GDP + CMP + H+  (cytosol)
   Genes: 1580__SBML_DOT2SBML_DOT__peg_._372

40. ATP:cytidine 5'-phosphotransferase (rxn00365_c), EC 2.7.1.-, 2.7.1.213, 2.7.1.48
   ATP + Cytidine <-> ADP + CMP + H+  (cytosol)
   Genes: 1580__SBML_DOT2SBML_DOT__peg_._372

41. UTP:cytidine 5'-phosphotransferase (rxn00368_c), EC 2.7.1.48
   UTP + Cytidine <-> UDP + CMP + H+  (cytosol)
   Genes: 1580__SBML_DOT2SBML_DOT__peg_._372

42. Cytidine aminohydrolase (rxn01368_c), EC 3.5.4.5
   H2O + H+ + Cytidine -> NH3 + Uridine  (cytosol)
   Genes: 1580__SBML_DOT2SBML_DOT__peg_._1042 or 1580__SBML_DOT2SBML_DOT__peg_._344

43. 2',3'-Cyclic UMP 3'-nucleotidohydrolase (rxn02522_c), EC 3.1.4.16
   H2O + 2',3'-Cyclic UMP -> H+ + 3'-UMP  (cytosol)
   Genes: 1580__SBML_DOT2SBML_DOT__peg_._1684

44. 5-Methylcytosine aminohydrolase (rxn01025_c), EC 3.5.4.1
   H2O + H+ + 5-Methylcytosine -> NH3 + Thymine  (cytosol)
   Genes: 1580__SBML_DOT2SBML_DOT__peg_._1471

45. P1,P4-bis(5'-uridyl)-tetraphosphate uridylohydrolase (rxn00714_c), EC 3.6.1.17
   H2O + UppppU -> UTP + H+ + UMP  (cytosol)
   Genes: 1580__SBML_DOT2SBML_DOT__peg_._207

46. UTP:L-glutamine amido-ligase (ADP-forming) (rxn00412_c), EC 6.3.4.2
   H2O + ATP + L-Glutamine + UTP -> ADP + Phosphate + L-Glutamate + CTP + 2 H+  (cytosol)
   Genes: 1580__SBML_DOT2SBML_DOT__peg_._2317

47. ATP:UDP phosphotransferase (rxn00117_c), EC 2.7.4.6
   ATP + UDP <-> ADP + UTP  (cytosol)
   Genes: 1580__SBML_DOT2SBML_DOT__peg_._13

48. hydrogen-carbonate:L-glutamine amido-ligase (ADP-forming, carbamate-phosphorylating) (rxn00414_c), EC 6.3.5.5
   H2O + 2 ATP + L-Glutamine + H2CO3 -> 2 ADP + Phosphate + L-Glutamate + 2 H+ + Carbamoylphosphate  (cytosol)
   Genes: 1580__SBML_DOT2SBML_DOT__peg_._191 and 1580__SBML_DOT2SBML_DOT__peg_._192

49. Carbamoyl-phosphate:L-aspartate carbamoyltransferase (rxn01018_c), EC 2.1.3.2
   L-Aspartate + Carbamoylphosphate -> Phosphate + H+ + N-Carbamoyl-L-aspartate  (cytosol)
   Genes: 1580__SBML_DOT2SBML_DOT__peg_._1774

Genes: 1580__SBML_DOT2SBML_DOT__peg_._114, 1580__SBML_DOT2SBML_DOT__peg_._13, 1580__SBML_DOT2SBML_DOT__peg_._1198, 1580__SBML_DOT2SBML_DOT__peg_._1794, 1580__SBML_DOT2SBML_DOT__peg_._1471, 1580__SBML_DOT2SBML_DOT__peg_._2502, 1580__SBML_DOT2SBML_DOT__peg_._1793, 1580__SBML_DOT2SBML_DOT__peg_._372, 1580__SBML_DOT2SBML_DOT__peg_._1684, 1580__SBML_DOT2SBML_DOT__peg_._638, 1580__SBML_DOT2SBML_DOT__peg_._109, 1580__SBML_DOT2SBML_DOT__peg_._424, 1580__SBML_DOT2SBML_DOT__peg_._194, 1580__SBML_DOT2SBML_DOT__peg_._193, 1580__SBML_DOT2SBML_DOT__peg_._643, 1580__SBML_DOT2SBML_DOT__peg_._2317, 1580__SBML_DOT2SBML_DOT__peg_._1774, 1580__SBML_DOT2SBML_DOT__peg_._207, 1580__SBML_DOT2SBML_DOT__peg_._191, 1580__SBML_DOT2SBML_DOT__peg_._192, 1580__SBML_DOT2SBML_DOT__peg_._1042, 1580__SBML_DOT2SBML_DOT__peg_._848, 1580__SBML_DOT2SBML_DOT__peg_._334, 1580__SBML_DOT2SBML_DOT__peg_._344, 1580__SBML_DOT2SBML_DOT__peg_._2063, 1580__SBML_DOT2SBML_DOT__peg_._493, 1580__SBML_DOT2SBML_DOT__peg_._494, 1580__SBML_DOT2SBML_DOT__peg_._2661, 1580__SBML_DOT2SBML_DOT__peg_._846, 1580__SBML_DOT2SBML_DOT__peg_._474, 1580__SBML_DOT2SBML_DOT__peg_._503, 1580__SBML_DOT2SBML_DOT__peg_._1351, 1580__SBML_DOT2SBML_DOT__peg_._543, 1580__SBML_DOT2SBML_DOT__peg_._123